Organism: Mus musculus
Category: Metabolite Pathway / Metabolic
Propagated by homology from PW040048

Description:
A triglyceride (TG, triacylglycerol, TAG, or triacylglyceride) is an ester derived from glycerol and three fatty acids. Triglycerides are the main constituents of body fat in humans and other animals, as well as vegetable fat. They are also present in the blood to enable the bidirectional transference of adipose fat and blood glucose from the liver, and are a major component of human skin oils. (Wikipedia) De novo biosynthesis of triglycerides is also known as the phosphatidic acid pathway, and it is mainly associated with the liver and adipose tissue. All membrane-localized enzymes are coloured dark green in the image. First, dihydroxyacetone phosphate (or glycerone phosphate) from glycolysis is used by the cytosolic enzyme glycerol-3-phosphate dehydrogenase [NAD(+)] to synthesize sn-glycerol 3-phosphate. Second, the mitochondrial outer membrane enzyme glycerol-3-phosphate acyltransferase esterifies an acyl-group to the sn-1 position of sn-glycerol 3-phosphate to form 1-acyl-sn-glycerol 3-phosphate (lysophosphatidic acid or LPA). The next three steps are localized to the endoplasmic reticulum membrane. The enzyme 1-acyl-sn-glycerol-3-phosphate acyltransferase converts LPA into phosphatidic acid (1,2-diacyl-sn-glycerol 3-phosphate) by esterifying an acyl-group to the sn-2 position of the glycerol backbone. Next, magnesium-dependent phosphatidate phosphatase catalyzes the conversion of phosphatidic acid into diacylglycerol. Last, the enzyme diacylglycerol O-acyltransferase synthesizes triacylglycerol from diacylglycerol and a fatty acyl-CoA.

Proteins:
Glycerol-3-phosphate dehydrogenase [NAD(+)], cytoplasmic (Gpd1, P13707)

Metabolites:
Anteisopentacosanoyl-CoA; Anteisopentadecanoyl-CoA; Coenzyme A; DG(a-25:0/a-15:0/0:0); Dihydroxyacetone phosphate; Glycerol 3-phosphate; Hydrogen Ion; LysoPA(a-25:0/0:0); NAD; NADH; PA(a-25:0/a-15:0); Phosphate; Tetradecanoyl-CoA ; TG(a-25:0/a-15:0/14:0); Water

Reactions among these elements:
1. Dihydroxyacetone phosphate + NADH => Glycerol 3-phosphate + NAD; enzyme: Glycerol-3-phosphate dehydrogenase [NAD(+)], cytoplasmic (Gpd1)
2. Anteisopentacosanoyl-CoA + Glycerol 3-phosphate => Coenzyme A + LysoPA(a-25:0/0:0); enzyme: Glycerol-3-phosphate acyltransferase (Gpam)
3. LysoPA(a-25:0/0:0) + Anteisopentadecanoyl-CoA => Coenzyme A + PA(a-25:0/a-15:0); enzyme: 1-Acyl-sn-glycerol-3-phosphate acyltransferase (Agpat2)
4. PA(a-25:0/a-15:0) + Water => DG(a-25:0/a-15:0/0:0) + Phosphate; enzyme: Phosphatidate phosphatase (Lpin1)
5. DG(a-25:0/a-15:0/0:0) + Tetradecanoyl-CoA  => TG(a-25:0/a-15:0/14:0) + Coenzyme A; enzyme: Diacylglycerol O-acyltransferase

References:
PMID 3027100, PMID 3755721, PMID 3015943, PMID 1721057, PMID 16682971, PMID 16141072, PMID 9299423, PMID 14656967, PMID 15367102, PMID 11792863, PMID 11138012, PMID 9789033

Pathway: De Novo Triacylglycerol Biosynthesis TG(a-25:0/a-15:0/14:0) (SMP0146984, PW148653)